One subsystem of Brevundimonas-naejangsanensis (paromita98/RECONSTRUCTION-OF-GENOME-SCALE-METABOLIC-MODEL), a genome-scale metabolic model of Brevundimonas naejangsanensis: 4 reactions.

1. rxn04646, EC 1.14.12.26
   H+ + O2 + NADH + Trichlorobenzene A -> NAD + 3,4,6-Trichloro-cis-1,2-dihydroxycyclohexa-3,5-diene  (cytosol)

2. rxn04671, EC 1.14.12.26
   H+ + O2 + NADH + Chlorobenzene -> NAD + 3-Chloro-cis-1,2-dihydroxycyclohexa-3,5-diene  (cytosol)

3. RXN-9853, EC 1.14.12.26
   H+ + O2 + NADH + 1,3-Dichlorobenzene -> NAD + (1R,2S)-3,5-dichlorocyclohexa-3,5-diene-1,2-diol  (cytosol)

4. RXN-9878, EC 1.14.12.26
   H+ + O2 + NADH + o-Dichlorobenzene -> NAD + (1R,2S)-3,4-dichlorocyclohexa-3,5-diene-1,2-diol  (cytosol)

Subsystem: 3-chlorotoluene degradation I